One subsystem of Path2Models BMID000000141060, a genome-scale metabolic model of Burkholderia pseudomallei (strain 668): 4 reactions and 9 genes.
The model assigns no subsystems; reactions are grouped by the KEGG pathway of their KEGG reaction, so a group may be only a fragment of its pathway. Arrows are two-way because the pipeline did not curate directions.

1. dTDP-6-deoxy-L-talose:NADP+ 4-oxidoreductase, EC 1.1.1.133, 1.1.1.134
   H(+) + dTDP-4-dehydro-6-deoxy-L-mannose(2-) + NADPH <-> NADP(+) + dTDP-6-deoxy-beta-L-mannose  (intracellular)
   Genes: BURPS668_3101 or MetaCyc_GJ9C_3094_MONOMER

2. dTDP-4-dehydro-6-deoxy-D-glucose 3,5-epimerase, EC 5.1.3.13
   dTDP-4-dehydro-6-deoxy-L-mannose(2-) <-> dTDP-4-dehydro-6-deoxy-alpha-D-glucose  (intracellular)
   Genes: BURPS668_3102 or MetaCyc_GJ9C_3095_MONOMER

3. dTDPglucose 4,6-hydro-lyase, EC 4.2.1.46
   H2O + dTDP-4-dehydro-6-deoxy-alpha-D-glucose <-> dTDP-alpha-D-glucose  (intracellular)
   Genes: BURPS668_3105 or BURPS668_A3158 or MetaCyc_GJ9C_3098_MONOMER

4. dTTP:alpha-D-glucose-1-phosphate thymidylyltransferase, EC 2.7.7.24, 2.7.7.33
   H(+) + diphosphate(3-) + dTDP-alpha-D-glucose <-> H(+) + dTTP(3-) + alpha-D-glucose 1-phosphate(2-)  (intracellular)
   Genes: BURPS668_3103 or MetaCyc_GJ9C_3097_MONOMER

Subsystem: Polyketide sugar unit biosynthesis